A KEGG organism pathway
Organism: Pseudomonas protegens Cab57 (Prokaryotes > Bacteria > other Gammaproteobacteria > Pseudomonas)
The steps and any description are KEGG's general ones. This genome's genes are matched to them by orthology.

Reaction sequence 1 (genes listed for only part of it)
Step 1: Malonyl-[acyl-carrier protein] => Malonyl-[acp] methyl ester. S-Adenosyl-L-methionine + Malonyl-[acyl-carrier protein] <=> S-Adenosyl-L-homocysteine + Malonyl-[acp] methyl ester (R09543, EC 2.1.1.197). Catalysed by malonyl-CoA O-methyltransferase: PPC_5634.
Step 2: Malonyl-[acp] methyl ester => 3-Ketoglutaryl-[acp] methyl ester. Malonyl-[acp] methyl ester + Malonyl-[acyl-carrier protein] <=> 3-Ketoglutaryl-[acp] methyl ester + CO2 + Acyl-carrier protein (R10115, EC 2.3.1.179, 2.3.1.41). Catalysed by 3-oxoacyl-[acyl-carrier-protein] synthase I: PPC_0478, PPC_1790, PPC_3028; 3-oxoacyl-[acyl-carrier-protein] synthase II: PPC_0475, fabF_1 (PPC_1846), fabF2 (PPC_3534).
Step 3: 3-Ketoglutaryl-[acp] methyl ester => 3-Hydroxyglutaryl-[acp] methyl ester. 3-Ketoglutaryl-[acp] methyl ester + NADPH + H+ <=> 3-Hydroxyglutaryl-[acp] methyl ester + NADP+ (R10116, EC 1.1.1.100). Catalysed by 3-oxoacyl-[acyl-carrier protein] reductase: PPC_0263, fabG (PPC_0476), fabG (PPC_0720), PPC_1418, PPC_1419, fabG (PPC_1844), fabG (PPC_1894), PPC_2971, PPC_3248, fabG (PPC_3787), fabG (PPC_4851).
Step 4: 3-Hydroxyglutaryl-[acp] methyl ester => Enoylglutaryl-[acp] methyl ester. 3-Hydroxyglutaryl-[acp] methyl ester <=> Enoylglutaryl-[acp] methyl ester + H2O (R10117, EC 4.2.1.59). Catalysed by 3-hydroxyacyl-[acyl-carrier-protein] dehydratase: fabZ (PPC_1225).
Step 5: Enoylglutaryl-[acp] methyl ester => Glutaryl-[acp] methyl ester. Enoylglutaryl-[acp] methyl ester + NADPH + H+ <=> Glutaryl-[acp] methyl ester + NADP+ (R10118, EC 1.3.1.10). Catalysed by enoyl-[acyl-carrier protein] reductase I: fabI (PPC_3330).
Step 6: Glutaryl-[acp] methyl ester => 3-Ketopimeloyl-[acp] methyl ester. Glutaryl-[acp] methyl ester + Malonyl-[acyl-carrier protein] <=> 3-Ketopimeloyl-[acp] methyl ester + CO2 + Acyl-carrier protein (R10119, EC 2.3.1.179, 2.3.1.41). Catalysed by 3-oxoacyl-[acyl-carrier-protein] synthase I: PPC_0478, PPC_1790, PPC_3028; 3-oxoacyl-[acyl-carrier-protein] synthase II: PPC_0475, fabF_1, fabF2.
Step 7: 3-Ketopimeloyl-[acp] methyl ester => 3-Hydroxypimeloyl-[acp] methyl ester. 3-Ketopimeloyl-[acp] methyl ester + NADPH + H+ <=> 3-Hydroxypimeloyl-[acp] methyl ester + NADP+ (R10120, EC 1.1.1.100). Catalysed by 3-oxoacyl-[acyl-carrier protein] reductase: PPC_0263, fabG, PPC_1418, PPC_1419, PPC_2971, PPC_3248.
Step 8: 3-Hydroxypimeloyl-[acp] methyl ester => Enoylpimeloyl-[acp] methyl ester. 3-Hydroxypimeloyl-[acp] methyl ester <=> Enoylpimeloyl-[acp] methyl ester + H2O (R10121, EC 4.2.1.59). Catalysed by 3-hydroxyacyl-[acyl-carrier-protein] dehydratase: fabZ.
Step 9: Enoylpimeloyl-[acp] methyl ester => Pimeloyl-[acyl-carrier protein] methyl ester. Enoylpimeloyl-[acp] methyl ester + NADPH + H+ <=> Pimeloyl-[acyl-carrier protein] methyl ester + NADP+ (R10122, EC 1.3.1.10). Catalysed by enoyl-[acyl-carrier protein] reductase I: fabI.
Step 10: Pimeloyl-[acyl-carrier protein] methyl ester => Pimeloyl-[acyl-carrier protein]. Reaction R09725. No gene is listed for this step.

Reaction sequence 2
Step 1: Pimeloyl-[acyl-carrier protein] => 8-Amino-7-oxononanoate. Pimeloyl-[acyl-carrier protein] + L-Alanine <=> 8-Amino-7-oxononanoate + Acyl-carrier protein + CO2 (R10124, EC 2.3.1.47). Catalysed by 8-amino-7-oxononanoate synthase: PPC_5636.
Step 2: New starting compound: Pimeloyl-CoA => 8-Amino-7-oxononanoate. Pimeloyl-CoA + L-Alanine <=> 8-Amino-7-oxononanoate + CoA + CO2 (R03210, EC 2.3.1.47). Catalysed by 8-amino-7-oxononanoate synthase: PPC_5636.
Step 3: 8-Amino-7-oxononanoate => 7,8-Diaminononanoate. S-Adenosyl-L-methionine + 8-Amino-7-oxononanoate <=> S-Adenosyl-4-methylthio-2-oxobutanoate + 7,8-Diaminononanoate (R03231, EC 2.6.1.62). Catalysed by adenosylmethionine---8-amino-7-oxononanoate aminotransferase: PPC_5751.
Step 4: 7,8-Diaminononanoate => Dethiobiotin. ATP + 7,8-Diaminononanoate + CO2 <=> ADP + Orthophosphate + Dethiobiotin (R03182, EC 6.3.3.3). Catalysed by dethiobiotin synthetase: bioD (PPC_5633).
Step 5: Dethiobiotin => Biotin. Dethiobiotin + Sulfur donor + 2 S-Adenosyl-L-methionine + 2 e- + 2 H+ <=> Biotin + 2 L-Methionine + 2 5'-Deoxyadenosine (R01078, EC 2.8.1.6). Catalysed by biotin synthase: PPC_5637.

Further reactions
8-Amino-7-(carboxyamino)nonanoate => Dethiobiotin. 8-Amino-7-(carboxyamino)nonanoate + ATP <=> Dethiobiotin + ADP + Orthophosphate (R12934, EC 6.3.3.3). Catalysed by dethiobiotin synthetase: bioD.
Biotin => Biotinyl-5'-AMP. ATP + Biotin <=> Diphosphate + Biotinyl-5'-AMP (R01074, EC 6.3.4.15). Catalysed by BirA family transcriptional regulator, biotin operon repressor / biotin---[acetyl-CoA-carboxylase] ligase: birA (PPC_5551).
Biotinyl-5'-AMP => Holo-[carboxylase]. Biotinyl-5'-AMP + Apo-[carboxylase] <=> AMP + Holo-[carboxylase] (R05145, EC 6.3.4.15). Catalysed by BirA family transcriptional regulator, biotin operon repressor / biotin---[acetyl-CoA-carboxylase] ligase: birA.

This pathway is Biotin metabolism - Pseudomonas protegens Cab57.
KEGG pathway ppro00780
Class: Metabolism > Metabolism of cofactors and vitamins

Modules complete in this genome
Biotin biosynthesis, pimeloyl-ACP/CoA => biotin (M00123)
Pimeloyl-ACP biosynthesis, BioC-BioH pathway, malonyl-ACP => pimeloyl-ACP (M00572)
